# Pentose phosphate pathway - Staphylococcus pseudintermedius ED99
KEGG pathway sdt00030
Organism: Staphylococcus pseudintermedius ED99 (Prokaryotes > Bacteria > Bacilli > Staphylococcus)
The steps and any description are KEGG's general ones. This genome's genes are matched to them by orthology.
Class: Metabolism > Carbohydrate metabolism

[Pentose phosphate pathway (Pentose phosphate cycle) (module M00004, complete in this genome)]
1) beta-D-Glucose 6-phosphate => D-Glucono-1,5-lactone 6-phosphate. beta-D-Glucose 6-phosphate + NADP+ <=> D-Glucono-1,5-lactone 6-phosphate + NADPH + H+ (R02736, EC 1.1.1.363, 1.1.1.49). Catalysed by glucose-6-phosphate 1-dehydrogenase: zwf (SPSE_1295). Alternatively: beta-D-Glucose 6-phosphate + NAD+ <=> D-Glucono-1,5-lactone 6-phosphate + NADH + H+ (R10907, EC 1.1.1.363). Catalysed by glucose-6-phosphate 1-dehydrogenase: zwf.
2) D-Glucono-1,5-lactone 6-phosphate => 6-Phospho-D-gluconate. D-Glucono-1,5-lactone 6-phosphate + H2O <=> 6-Phospho-D-gluconate (R02035, EC 3.1.1.31). Catalysed by 6-phosphogluconolactonase: SPSE_0821.
3) 6-Phospho-D-gluconate => D-Ribulose 5-phosphate. 6-Phospho-D-gluconate + NADP+ <=> D-Ribulose 5-phosphate + CO2 + NADPH + H+ (R01528, EC 1.1.1.44). Catalysed by 6-phosphogluconate dehydrogenase: gnd (SPSE_1289). Alternatively: 6-Phospho-D-gluconate + NAD+ <=> D-Ribulose 5-phosphate + CO2 + NADH + H+ (R10221, EC 1.1.1.343). Catalysed by 6-phosphogluconate dehydrogenase: gnd.
4) D-Ribulose 5-phosphate <=> D-Xylulose 5-phosphate (R01529, EC 5.1.3.1). Catalysed by ribulose-phosphate 3-epimerase: rpe (SPSE_1580).
5) From the product of step 3: D-Ribulose 5-phosphate <=> D-Ribose 5-phosphate. D-Ribose 5-phosphate <=> D-Ribulose 5-phosphate (R01056, EC 5.3.1.6). Catalysed by ribose 5-phosphate isomerase A: rpiA (SPSE_0482).
6) D-Ribose 5-phosphate + D-Xylulose 5-phosphate <=> Sedoheptulose 7-phosphate + D-Glyceraldehyde 3-phosphate. Sedoheptulose 7-phosphate + D-Glyceraldehyde 3-phosphate <=> D-Ribose 5-phosphate + D-Xylulose 5-phosphate (R01641, EC 2.2.1.1). Catalysed by transketolase: tkt (SPSE_1430).
7) Sedoheptulose 7-phosphate + D-Glyceraldehyde 3-phosphate <=> D-Erythrose 4-phosphate + D-Fructose 6-phosphate (R08575, EC 2.2.1.2). Catalysed by transaldolase: tal (SPSE_1014).
8) D-Erythrose 4-phosphate + D-Xylulose 5-phosphate <=> D-Fructose 6-phosphate + D-Glyceraldehyde 3-phosphate. D-Fructose 6-phosphate + D-Glyceraldehyde 3-phosphate <=> D-Erythrose 4-phosphate + D-Xylulose 5-phosphate (R01067, EC 2.2.1.1). Catalysed by transketolase: tkt.
9) D-Fructose 6-phosphate <=> alpha-D-Glucose 6-phosphate. alpha-D-Glucose 6-phosphate <=> D-Fructose 6-phosphate (R13199, EC 5.3.1.9). Catalysed by glucose-6-phosphate isomerase: pgi (SPSE_1873).
10) alpha-D-Glucose 6-phosphate <=> beta-D-Glucose 6-phosphate (R02739, EC 5.3.1.9). Catalysed by glucose-6-phosphate isomerase: pgi.

[Formaldehyde assimilation, ribulose monophosphate pathway (module M00345, complete in this genome)]
1) D-Ribulose 5-phosphate + Formaldehyde <=> D-arabino-Hex-3-ulose 6-phosphate (R05338, EC 4.1.2.43). Catalysed by 3-hexulose-6-phosphate synthase: hxlA (SPSE_2213).
2) D-arabino-Hex-3-ulose 6-phosphate <=> D-Fructose 6-phosphate (R05339, EC 5.3.1.27). Catalysed by 6-phospho-3-hexuloisomerase: hxlB (SPSE_2212).
3) D-Fructose 6-phosphate => D-Fructose 1,6-bisphosphate. ATP + D-Fructose 6-phosphate <=> ADP + D-Fructose 1,6-bisphosphate (R00756, EC 2.7.1.11). Catalysed by 6-phosphofructokinase 1: pfkA (SPSE_1103).
4) D-Fructose 1,6-bisphosphate <=> D-Glyceraldehyde 3-phosphate. D-Fructose 1,6-bisphosphate <=> Glycerone phosphate + D-Glyceraldehyde 3-phosphate (R01068, EC 4.1.2.13). Catalysed by fructose-bisphosphate aldolase, class I: fda (SPSE_0210); fructose-bisphosphate aldolase, class II: fba (SPSE_0700).

[Further reactions]
* D-Ribose 5-phosphate <=> 5-Phospho-alpha-D-ribose 1-diphosphate. ATP + D-Ribose 5-phosphate <=> AMP + 5-Phospho-alpha-D-ribose 1-diphosphate (R01049, EC 2.7.6.1). Catalysed by ribose-phosphate pyrophosphokinase: prs (SPSE_2311).
* D-Fructose 1,6-bisphosphate => D-Fructose 6-phosphate. D-Fructose 1,6-bisphosphate + H2O <=> D-Fructose 6-phosphate + Orthophosphate (R00762, EC 3.1.3.11). Catalysed by fructose-1,6-bisphosphatase III: fbp (SPSE_0353).
* alpha-D-Glucose 6-phosphate <=> beta-D-Fructose 6-phosphate (R02740, EC 5.3.1.9). Catalysed by glucose-6-phosphate isomerase: pgi.
* D-Gluconic acid => 6-Phospho-D-gluconate. ATP + D-Gluconic acid <=> ADP + 6-Phospho-D-gluconate (R01737, EC 2.7.1.12). Catalysed by gluconokinase: gntK (SPSE_0812).
* D-Ribose <=> D-Ribose 5-phosphate. ATP + D-Ribose <=> ADP + D-Ribose 5-phosphate (R01051, EC 2.7.1.15). Catalysed by ribokinase: rbsK (SPSE_0186).
* alpha-D-Ribose 1-phosphate <=> D-Ribose 5-phosphate (R01057, EC 5.4.2.2, 5.4.2.7). Catalysed by phosphoglucomutase: pgcA (SPSE_1757); phosphopentomutase: deoB (SPSE_0253).
* 2-Deoxy-D-ribose 1-phosphate <=> 2-Deoxy-D-ribose 5-phosphate (R02749, EC 5.4.2.7). Catalysed by phosphopentomutase: deoB.
* 2-Deoxy-D-ribose 5-phosphate <=> D-Glyceraldehyde 3-phosphate. 2-Deoxy-D-ribose 5-phosphate <=> D-Glyceraldehyde 3-phosphate + Acetaldehyde (R01066, EC 4.1.2.4). Catalysed by deoxyribose-phosphate aldolase: deoC (SPSE_0252).
* Deoxyribose <=> 2-Deoxy-D-ribose 5-phosphate. 2-Deoxy-D-ribose 5-phosphate + ADP <=> Deoxyribose + ATP (R02750, EC 2.7.1.15). Catalysed by ribokinase: rbsK.

[Modules complete in this genome]
* Formaldehyde assimilation, ribulose monophosphate pathway (M00345)
* Pentose phosphate pathway (Pentose phosphate cycle) (M00004)
* PRPP biosynthesis, ribose-5P => PRPP (M00005)
* Pentose phosphate pathway, oxidative phase, glucose-6P => ribulose-5P (M00006)
* Pentose phosphate pathway, non-oxidative phase, fructose-6P => ribose-5P (M00007)
* Pentose phosphate pathway, archaea, fructose-6P => ribose-5P (M00580)
